Phosphoglycerolipid metabolism in Plasmodium falciparum 3D7
Subsystem of iPfal19 (maureencarey/paradigm), a genome-scale metabolic model of Plasmodium falciparum 3D7. It holds 4 reactions and 6 genes.
The model file names no subsystems; reactions are grouped by the subsystem or pathway that their identifiers have in BiGG, VMH, KEGG or MetaCyc, so a group may be only a fragment of its pathway.

1. lysophospholipase (LPEH140_sn1_c)
   1 Acyl sn glycero 3 phosphoethanolamine n C140 + H2O -> sn Glycero 3 phosphoethanolamine + H + tetradecanoate n C140  (c)
   Genes: LPL20 [PF3D7_0702200] or PARE [PF3D7_0709700] or PF3D7_1038900 or PF3D7_1401500 or LPL1 [PF3D7_1476700] or LPL3 [PF3D7_1476800]

2. lysophospholipase (LPEH160_sn1_c)
   1 Acyl sn glycero 3 phosphoethanolamine n C160 + H2O -> sn Glycero 3 phosphoethanolamine + H + Hexadecanoate n C160  (c)
   Genes: LPL20 [PF3D7_0702200] or PARE [PF3D7_0709700] or PF3D7_1038900 or PF3D7_1401500 or LPL1 [PF3D7_1476700] or LPL3 [PF3D7_1476800]

3. lysophospholipase (LPEH1619Z_sn1_c)
   1 Acyl sn glycero 3 phosphoethanolamine n C161 + H2O -> sn Glycero 3 phosphoethanolamine + H + Hexadecenoate n C161  (c)
   Genes: LPL20 [PF3D7_0702200] or PARE [PF3D7_0709700] or PF3D7_1038900 or PF3D7_1401500 or LPL1 [PF3D7_1476700] or LPL3 [PF3D7_1476800]

4. lysophospholipase (LPEH1819Z_sn1_c)
   1 Acyl sn glycero 3 phosphoethanolamine n C181 + H2O -> sn Glycero 3 phosphoethanolamine + H + octadecenoate n C181  (c)
   Genes: LPL20 [PF3D7_0702200] or PARE [PF3D7_0709700] or PF3D7_1038900 or PF3D7_1401500 or LPL1 [PF3D7_1476700] or LPL3 [PF3D7_1476800]